Pathway: Nucleotide metabolism - Oreochromis aureus (blue tilapia)
KEGG pathway oau01232
Organism: Oreochromis aureus (blue tilapia) (Eukaryotes > Animals > Fishes > other Teleostei)
Derived from the reference map by orthology, which does not show that the pathway is active here.
Class: Pathway map

[Deoxyribonucleotide biosynthesis, ADP/GDP/CDP/UDP => dATP/dGTP/dCTP/dUTP (module M00053, complete in this genome)]
(1) ADP => dADP. dADP + Thioredoxin disulfide + H2O <=> Thioredoxin + ADP (R02017, EC 1.17.4.1). Catalysed by ribonucleoside-diphosphate reductase subunit M1: 116323629, 116330274; ribonucleoside-diphosphate reductase subunit M2: 116312537, rrm2b (116322376).
(2) dADP <=> dATP. ATP + dADP <=> ADP + dATP (R01137, EC 2.7.4.6). Catalysed by nucleoside-diphosphate kinase: 116311506, nme7 (116312989), 116313564, nme6 (116314088), nme3 (116314569), nme4 (116314585); adenylate/nucleoside-diphosphate kinase: ak9 (116310663).
(3) New starting compound: GDP => dGDP. dGDP + Thioredoxin disulfide + H2O <=> GDP + Thioredoxin (R02019, EC 1.17.4.1). Catalysed by ribonucleoside-diphosphate reductase subunit M1: 116323629, 116330274; ribonucleoside-diphosphate reductase subunit M2: 116312537, rrm2b.
(4) dGDP <=> dGTP. ATP + dGDP <=> ADP + dGTP (R01857, EC 2.7.4.6). Catalysed by nucleoside-diphosphate kinase: 116311506, nme7, 116313564, nme6, nme3, nme4; adenylate/nucleoside-diphosphate kinase: ak9.
(5) New starting compound: CDP => dCDP. dCDP + Thioredoxin disulfide + H2O <=> Thioredoxin + CDP (R02024, EC 1.17.4.1). Catalysed by ribonucleoside-diphosphate reductase subunit M1: 116323629, 116330274; ribonucleoside-diphosphate reductase subunit M2: 116312537, rrm2b.
(6) dCDP <=> dCTP. ATP + dCDP <=> ADP + dCTP (R02326, EC 2.7.4.6). Catalysed by nucleoside-diphosphate kinase: 116311506, nme7, 116313564, nme6, nme3, nme4; adenylate/nucleoside-diphosphate kinase: ak9.
(7) New starting compound: UDP <=> dUDP. dUDP + Thioredoxin disulfide + H2O <=> Thioredoxin + UDP (R02018, EC 1.17.4.1). Catalysed by ribonucleoside-diphosphate reductase subunit M1: 116323629, 116330274; ribonucleoside-diphosphate reductase subunit M2: 116312537, rrm2b.
(8) dUDP <=> dUTP. ATP + dUDP <=> ADP + dUTP (R02331, EC 2.7.4.6). Catalysed by nucleoside-diphosphate kinase: 116311506, nme7, 116313564, nme6, nme3, nme4; adenylate/nucleoside-diphosphate kinase: ak9.

[Adenine ribonucleotide degradation, AMP => Urate (module M00958, complete in this genome)]
(1) AMP => IMP. AMP + H2O <=> IMP + Ammonia (R00181, EC 3.5.4.6). Catalysed by AMP deaminase: ampd2b (116309762), ampd3b (116313977), ampd3a (116317236), ampd1 (116317410), 116333810.
(2) IMP => Inosine. IMP + H2O <=> Inosine + Orthophosphate (R01126, EC 3.1.3.5). Catalysed by 5'-nucleotidase: nt5c1bb (116312739), nt5c1aa (116315971), 116317489, 116322287, 116322371, nt5c2l1 (116322390), 116328635, 116330205, nt5c2b (116331099), 116331978, nt5c2a (116332168), 120435002; 5'-nucleotidase: nt5e (116332902), 116334805.
(3) From the substrate of step 1: AMP => Adenosine. AMP + H2O <=> Adenosine + Orthophosphate (R00183, EC 3.1.3.5). Catalysed by 5'-nucleotidase: nt5c1bb, nt5c1aa, 116317489, 116322287, 116322371, nt5c2l1, 116328635, 116330205, nt5c2b, 116331978, nt5c2a, 120435002; 5'-nucleotidase: nt5e, 116334805.
(4) Adenosine => Inosine. Adenosine + H2O <=> Inosine + Ammonia (R01560, EC 3.5.4.4). Catalysed by adenosine deaminase: ada (116309200); purine-nucleoside/S-methyl-5'-thioadenosine phosphorylase / adenosine deaminase: lacc1 (116325678); adenosine deaminase CECR1: ada2a (116309411), ada2b (116335708).
(5) Inosine <=> Hypoxanthine. Inosine + Orthophosphate <=> Hypoxanthine + alpha-D-Ribose 1-phosphate (R01863, EC 2.4.2.1). Catalysed by purine-nucleoside phosphorylase: pnp5a (116314342), pnp4a (116315046), pnp6 (116315834), 116326705; purine-nucleoside/S-methyl-5'-thioadenosine phosphorylase / adenosine deaminase: lacc1.
(6) Hypoxanthine => Xanthine. Hypoxanthine + NAD+ + H2O <=> Xanthine + NADH + H+ (R01768, EC 1.17.1.4). Catalysed by xanthine dehydrogenase/oxidase: xdh (116325034). Alternatively: Hypoxanthine + Oxygen + H2O <=> Xanthine + Hydrogen peroxide (R01769, EC 1.17.3.2). Catalysed by xanthine dehydrogenase/oxidase: xdh.
(7) Xanthine => Urate. Xanthine + NAD+ + H2O <=> Urate + NADH + H+ (R02103, EC 1.17.1.4). Catalysed by xanthine dehydrogenase/oxidase: xdh. Alternatively: Xanthine + H2O + Oxygen <=> Urate + Hydrogen peroxide (R02107, EC 1.17.3.2). Catalysed by xanthine dehydrogenase/oxidase: xdh.

[Pyrimidine deoxyribonucleotide biosynthesis, UDP => dTTP (module M00938, complete in this genome)]
(1) UDP <=> dUDP. Reaction R02018 (116323629, 116330274, 116312537, rrm2b), as in step 7 of module M00053.
(2) dUDP <=> dUTP. Reaction R02331 (116311506, nme7, 116313564, nme6, nme3, nme4, ak9), as in step 8 of module M00053.
(3) dUTP => dUMP. dUTP + H2O <=> dUMP + Diphosphate (R02100, EC 3.6.1.23). Catalysed by dUTP diphosphatase: dut (116311645).
(4) dUMP => dTMP. dUMP + 5,10-Methylenetetrahydrofolate <=> Dihydrofolate + dTMP (R02101, EC 2.1.1.45). Catalysed by thymidylate synthase: tyms (116329230).
(5) dTMP => dTDP. ATP + dTMP <=> ADP + dTDP (R02094, EC 2.7.4.9). Catalysed by dTMP kinase: dtymk (116312965).
(6) dTDP <=> dTTP. ATP + dTDP <=> ADP + dTTP (R02093, EC 2.7.4.6). Catalysed by nucleoside-diphosphate kinase: 116311506, nme7, 116313564, nme6, nme3, nme4; adenylate/nucleoside-diphosphate kinase: ak9.

[Adenine ribonucleotide biosynthesis, IMP => ADP,ATP (module M00049, complete in this genome)]
(1) IMP => N6-(1,2-Dicarboxyethyl)-AMP. GTP + IMP + L-Aspartate <=> GDP + Orthophosphate + N6-(1,2-Dicarboxyethyl)-AMP (R01135, EC 6.3.4.4). Catalysed by adenylosuccinate synthase: adss1 (116322332), adss2 (116325747), adss2l (116329135).
(2) N6-(1,2-Dicarboxyethyl)-AMP => AMP. N6-(1,2-Dicarboxyethyl)-AMP <=> Fumarate + AMP (R01083, EC 4.3.2.2). Catalysed by adenylosuccinate lyase: adsl (116320552), 116327825, 116327833, 116333550, 120439956.
(3) AMP <=> ADP. ATP + AMP <=> 2 ADP (R00127, EC 2.7.4.3). Catalysed by adenylate kinase: 116311134, ak5 (116313348), 116316394, ak7b (116323939), ak8 (116324077), ak1 (116331827), 116331926, 116331942, ak4 (116336347); adenylate kinase: ak6 (116312886); adenylate/nucleoside-diphosphate kinase: ak9. Alternatively: Nucleoside triphosphate + AMP <=> NDP + ADP (R00333, EC 2.7.4.10). Catalysed by nucleoside-triphosphate--adenylate kinase: ak3 (116335224).
(4) ADP <=> ATP. ATP + NDP <=> ADP + Nucleoside triphosphate (R00331, EC 2.7.4.6). Catalysed by nucleoside-diphosphate kinase: 116311506, nme7, 116313564, nme6, nme3, nme4; adenylate/nucleoside-diphosphate kinase: ak9.

[Guanine ribonucleotide biosynthesis, IMP => GDP,GTP (module M00050, complete in this genome)]
(1) IMP => Xanthosine 5'-phosphate. IMP + NAD+ + H2O <=> Xanthosine 5'-phosphate + NADH + H+ (R01130, EC 1.1.1.205). Catalysed by IMP dehydrogenase: impdh1a (116318325), impdh2 (116324679), impdh1b (116335063).
(2) Xanthosine 5'-phosphate => GMP. ATP + Xanthosine 5'-phosphate + Ammonia <=> AMP + Diphosphate + GMP (R01230, EC 6.3.5.2). Catalysed by GMP synthase (glutamine-hydrolysing): gmps (116330362). Alternatively: ATP + Xanthosine 5'-phosphate + L-Glutamine + H2O <=> AMP + Diphosphate + GMP + L-Glutamate (R01231, EC 6.3.5.2). Catalysed by GMP synthase (glutamine-hydrolysing): gmps.
(3) GMP <=> GDP. ATP + GMP <=> ADP + GDP (R00332, EC 2.7.4.8). Catalysed by guanylate kinase: guk1a (116318662), guk1b (116324999).
(4) GDP <=> GTP. ATP + GDP <=> ADP + GTP (R00330, EC 2.7.4.6). Catalysed by nucleoside-diphosphate kinase: 116311506, nme7, 116313564, nme6, nme3, nme4; adenylate/nucleoside-diphosphate kinase: ak9.

[Pyrimidine ribonucleotide biosynthesis, UMP => UDP/UTP,CDP/CTP (module M00052, complete in this genome)]
(1) UMP <=> UDP. ATP + UMP <=> ADP + UDP (R00158, EC 2.7.4.14). Catalysed by UMP-CMP kinase: cmpk1 (116320425); UMP-CMP kinase 2, mitochondrial: cmpk2 (116334848).
(2) UDP <=> UTP. ATP + UDP <=> ADP + UTP (R00156, EC 2.7.4.6). Catalysed by nucleoside-diphosphate kinase: 116311506, nme7, 116313564, nme6, nme3, nme4; adenylate/nucleoside-diphosphate kinase: ak9.
(3) UTP => CTP. ATP + UTP + Ammonia <=> ADP + Orthophosphate + CTP (R00571, EC 6.3.4.2). Catalysed by CTP synthase: 116313751, ctps1a (116321130). Alternatively: ATP + UTP + L-Glutamine + H2O <=> ADP + Orthophosphate + CTP + L-Glutamate (R00573, EC 6.3.4.2). Catalysed by CTP synthase: 116313751, ctps1a.
(4) CTP <=> CDP. ATP + CDP <=> ADP + CTP (R00570, EC 2.7.4.6). Catalysed by nucleoside-diphosphate kinase: 116311506, nme7, 116313564, nme6, nme3, nme4; adenylate/nucleoside-diphosphate kinase: ak9.

[Guanine ribonucleotide degradation, GMP => Urate (module M00959, complete in this genome)]
(1) GMP => Guanosine. GMP + H2O <=> Guanosine + Orthophosphate (R01227, EC 3.1.3.5). Catalysed by 5'-nucleotidase: nt5c1bb, nt5c1aa, 116317489, 116322287, 116322371, nt5c2l1, 116328635, 116330205, nt5c2b, 116331978, nt5c2a, 120435002; 5'-nucleotidase: nt5e, 116334805.
(2) Guanosine <=> Guanine. Guanosine + Orthophosphate <=> Guanine + alpha-D-Ribose 1-phosphate (R02147, EC 2.4.2.1). Catalysed by purine-nucleoside phosphorylase: pnp5a, pnp4a, pnp6, 116326705; purine-nucleoside/S-methyl-5'-thioadenosine phosphorylase / adenosine deaminase: lacc1.
(3) Guanine => Xanthine. Guanine + H2O <=> Xanthine + Ammonia (R01676, EC 3.5.4.3). Catalysed by guanine deaminase: gda (116310227).
(4) Xanthine => Urate. Reaction R02103 (xdh), as in step 7 of module M00958. Alternatively: Reaction R02107 (xdh), as in step 7 of module M00958.

[Further reactions]
ADP => AMP. ADP + H2O <=> AMP + Orthophosphate (R00122, EC 3.6.1.5). Catalysed by apyrase: entpd3 (116322571), entpd1 (116328777).
Adenine <=> AMP. AMP + Diphosphate <=> Adenine + 5-Phospho-alpha-D-ribose 1-diphosphate (R00190, EC 2.4.2.7). Catalysed by adenine phosphoribosyltransferase: aprt (116333037).
Hypoxanthine => IMP. IMP + Diphosphate <=> Hypoxanthine + 5-Phospho-alpha-D-ribose 1-diphosphate (R01132, EC 2.4.2.8). Catalysed by hypoxanthine phosphoribosyltransferase: hprt1l (116318298), hprt1 (116329400).
GDP => GMP. GDP + H2O <=> GMP + Orthophosphate (R00328, EC 3.6.1.5, 3.6.1.6). Catalysed by apyrase: entpd3, entpd1; ectonucleoside triphosphate diphosphohydrolase 5/6: entpd6 (116312797), 116332227, entpd5a (116335865); soluble calcium-activated nucleotidase 1: cant1a (116325233), cant1b (116330955); ectonucleoside triphosphate diphosphohydrolase 4: entpd4 (116310234).
GMP => IMP. IMP + Ammonia + NADP+ <=> GMP + NADPH + H+ (R01134, EC 1.7.1.7). Catalysed by GMP reductase: gmpr (116322322), gmpr2 (116333570), 120433519.
Deoxyguanosine => dGMP. ATP + Deoxyguanosine <=> ADP + dGMP (R01967, EC 2.7.1.113). Catalysed by deoxycitidine/deoxyadenosine/deoxyguanosine kinase: dck (116316089), zgc:110540 (116331676); deoxyguanosine kinase: dguok (116332523).
dGMP => Deoxyguanosine. dGMP + H2O <=> Deoxyguanosine + Orthophosphate (R01968, EC 3.1.3.5, 3.1.3.89). Catalysed by 5'-nucleotidase: nt5c1bb, nt5c1aa, 116317489, 116322287, 116322371, nt5c2l1, 116328635, 116330205, nt5c2b, 116331978, nt5c2a, 120435002; 5'-deoxynucleotidase: hddc2 (116309532); 5'-nucleotidase: nt5e, 116334805.
Deoxyguanosine <=> Guanine. Deoxyguanosine + Orthophosphate <=> Guanine + 2-Deoxy-D-ribose 1-phosphate (R01969, EC 2.4.2.1). Catalysed by purine-nucleoside phosphorylase: pnp5a, pnp4a, pnp6, 116326705.
Guanine => GMP. GMP + Diphosphate <=> Guanine + 5-Phospho-alpha-D-ribose 1-diphosphate (R01229, EC 2.4.2.8). Catalysed by hypoxanthine phosphoribosyltransferase: hprt1l, hprt1.
dGMP <=> dGDP. ATP + dGMP <=> ADP + dGDP (R02090, EC 2.7.4.8). Catalysed by guanylate kinase: guk1a, guk1b.
CDP => CMP. CDP + H2O <=> CMP + Orthophosphate (R00514, EC 3.6.1.5). Catalysed by apyrase: entpd3, entpd1.
UMP => Uridine. UMP + H2O <=> Uridine + Orthophosphate (R00963, EC 3.1.3.5). Catalysed by 5'-nucleotidase: nt5c1bb, nt5c1aa, 116317489, 116322287, 116322371, nt5c2l1, 116328635, 116330205, nt5c2b, 116331978, nt5c2a, 120435002; 5'-nucleotidase: nt5e, 116334805.
Uridine => UMP. ATP + Uridine <=> ADP + UMP (R00964, EC 2.7.1.48). Catalysed by uridine kinase: uckl1a (116317199), uckl1b (116324752), si:ch211-243j20.2 (116326035), uck1 (116331882), uck2b (116331986), uck2a (116334438).
Uridine => UMP. GTP + Uridine <=> GDP + UMP (R00968, EC 2.7.1.48). Catalysed by uridine kinase: uckl1a, uckl1b, si:ch211-243j20.2, uck1, uck2b, uck2a.
Uridine <=> Uracil. Uridine + Orthophosphate <=> Uracil + alpha-D-Ribose 1-phosphate (R01876, EC 2.4.2.3). Catalysed by uridine phosphorylase: upp2 (116323033), upp1 (116325407).
CMP => Cytidine. CMP + H2O <=> Cytidine + Orthophosphate (R00511, EC 3.1.3.5, 3.1.3.91). Catalysed by 5'-nucleotidase: nt5c1bb, nt5c1aa, 116317489, 116322287, 116322371, nt5c2l1, 116328635, 116330205, nt5c2b, 116331978, nt5c2a, 120435002; 5'-nucleotidase: nt5e, 116334805; 7-methylguanosine nucleotidase: 116329816, 116330972, 116330979, nt5c3a (116333447).
Cytidine => CMP. ATP + Cytidine <=> ADP + CMP (R00513, EC 2.7.1.48). Catalysed by uridine kinase: uckl1a, uckl1b, si:ch211-243j20.2, uck1, uck2b, uck2a.
CMP <=> CDP. ATP + CMP <=> ADP + CDP (R00512, EC 2.7.4.14). Catalysed by UMP-CMP kinase: cmpk1; UMP-CMP kinase 2, mitochondrial: cmpk2.
Cytidine => CMP. GTP + Cytidine <=> GDP + CMP (R00517, EC 2.7.1.48). Catalysed by uridine kinase: uckl1a, uckl1b, si:ch211-243j20.2, uck1, uck2b, uck2a.
Cytidine => Uridine. Cytidine + H2O <=> Uridine + Ammonia (R01878, EC 3.5.4.5). Catalysed by cytidine deaminase: cdab (116326432), zgc:103586 (116327692).
dCTP => dCMP. dCTP + H2O <=> dCMP + Diphosphate (R01668, EC 3.6.1.12). Catalysed by dCTP diphosphatase: dctpp1 (116333718).
dCMP => dUMP. dCMP + H2O <=> dUMP + Ammonia (R01663, EC 3.5.4.12). Catalysed by dCMP deaminase: 116334851.
dUMP => dUDP. ATP + dUMP <=> ADP + dUDP (R02098, EC 2.7.4.9). Catalysed by dTMP kinase: dtymk.
dUMP => Deoxyuridine. dUMP + H2O <=> Deoxyuridine + Orthophosphate (R02102, EC 3.1.3.5, 3.1.3.89). Catalysed by 5'-nucleotidase: nt5c1bb, nt5c1aa, 116317489, 116322287, 116322371, nt5c2l1, 116328635, 116330205, nt5c2b, 116331978, nt5c2a, 120435002; 5'-deoxynucleotidase: hddc2; 5'-nucleotidase: nt5e, 116334805.
Deoxyuridine => dUMP. ATP + Deoxyuridine <=> ADP + dUMP (R02099, EC 2.7.1.21). Catalysed by thymidine kinase: tk1 (116330946), tk2 (116333036).
dCMP => Deoxycytidine. dCMP + H2O <=> Deoxycytidine + Orthophosphate (R01664, EC 3.1.3.5, 3.1.3.89). Catalysed by 5'-nucleotidase: nt5c1bb, nt5c1aa, 116317489, 116322287, 116322371, nt5c2l1, 116328635, 116330205, nt5c2b, 116331978, nt5c2a, 120435002; 5'-deoxynucleotidase: hddc2; 5'-nucleotidase: nt5e, 116334805.
Deoxycytidine => dCMP. ATP + Deoxycytidine <=> ADP + dCMP (R01666, EC 2.7.1.74). Catalysed by deoxycitidine/deoxyadenosine/deoxyguanosine kinase: dck, zgc:110540.
dCMP <=> dCDP. ATP + dCMP <=> ADP + dCDP (R01665, EC 2.7.4.14). Catalysed by UMP-CMP kinase: cmpk1; UMP-CMP kinase 2, mitochondrial: cmpk2.
Deoxycytidine => Deoxyuridine. Deoxycytidine + H2O <=> Deoxyuridine + Ammonia (R02485, EC 3.5.4.5). Catalysed by cytidine deaminase: cdab, zgc:103586.
dTMP => Thymidine. dTMP + H2O <=> Thymidine + Orthophosphate (R01569, EC 3.1.3.5, 3.1.3.89). Catalysed by 5'-nucleotidase: nt5c1bb, nt5c1aa, 116317489, 116322287, 116322371, nt5c2l1, 116328635, 116330205, nt5c2b, 116331978, nt5c2a, 120435002; 5'-deoxynucleotidase: hddc2; 5'-nucleotidase: nt5e, 116334805.
Thymidine => dTMP. ATP + Thymidine <=> ADP + dTMP (R01567, EC 2.7.1.21). Catalysed by thymidine kinase: tk1, tk2.
Thymidine <=> Thymine. Thymidine + Orthophosphate <=> Thymine + 2-Deoxy-D-ribose 1-phosphate (R01570, EC 2.4.2.4). Catalysed by thymidine phosphorylase: 116318228.
dTDP => dTMP. dTDP + H2O <=> dTMP + Orthophosphate (R02092, EC 3.6.1.5). Catalysed by apyrase: entpd3, entpd1.
dTTP => dTDP. dTTP + H2O <=> dTDP + Orthophosphate (R02095, EC 3.6.1.5). Catalysed by apyrase: entpd3, entpd1.
dTTP => dTMP. dTTP + H2O <=> dTMP + Diphosphate (R11323, EC 3.6.1.9, 3.6.1.-). Catalysed by ectonucleotide pyrophosphatase/phosphodiesterase family member 1/3: 116317227, enpp1 (116324145); putative bifunctional nucleoside triphosphate pyrophosphatase / methyltransferase: asmtl (116321566).
Adenosine <=> AMP. ATP + Adenosine <=> ADP + AMP (R00185, EC 2.7.1.20). Catalysed by adenosine kinase: 116322743, 116327514.
Adenosine <=> Adenine. Adenosine + Orthophosphate <=> Adenine + alpha-D-Ribose 1-phosphate (R01561, EC 2.4.2.1). Catalysed by purine-nucleoside phosphorylase: pnp5a, pnp4a, pnp6, 116326705; purine-nucleoside/S-methyl-5'-thioadenosine phosphorylase / adenosine deaminase: lacc1.
Xanthine => Xanthosine 5'-phosphate. Xanthosine 5'-phosphate + Diphosphate <=> Xanthine + 5-Phospho-alpha-D-ribose 1-diphosphate (R02142, EC 2.4.2.8). Catalysed by hypoxanthine phosphoribosyltransferase: hprt1l, hprt1.
Xanthosine 5'-phosphate => Xanthosine. Xanthosine 5'-phosphate + H2O <=> Xanthosine + Orthophosphate (R02719, EC 3.1.3.5). Catalysed by 5'-nucleotidase: nt5c1bb, nt5c1aa, 116317489, 116322287, 116322371, nt5c2l1, 116328635, 116330205, nt5c2b, 116331978, nt5c2a, 120435002; 5'-nucleotidase: nt5e, 116334805.
Xanthosine <=> Xanthine. Xanthosine + Orthophosphate <=> Xanthine + alpha-D-Ribose 1-phosphate (R02297, EC 2.4.2.1). Catalysed by purine-nucleoside phosphorylase: pnp5a, pnp4a, pnp6, 116326705.
ATP => ADP. ATP + H2O <=> ADP + Orthophosphate (R00086, EC 3.6.1.15, 3.6.1.5). Catalysed by apyrase: entpd3, entpd1; nucleoside-triphosphatase: ntpcr (116318574).
ATP => AMP. ATP + H2O <=> AMP + Diphosphate (R00087, EC 3.6.1.9). Catalysed by ectonucleotide pyrophosphatase/phosphodiesterase family member 1/3: 116317227, enpp1.
GTP => GDP. GTP + H2O <=> GDP + Orthophosphate (R00335, EC 3.6.1.5). Catalysed by apyrase: entpd3, entpd1.
GTP => GMP. GTP + H2O <=> GMP + Diphosphate (R00426, EC 3.6.1.9). Catalysed by ectonucleotide pyrophosphatase/phosphodiesterase family member 1/3: 116317227, enpp1.
UTP => UDP. UTP + H2O <=> UDP + Orthophosphate (R00159, EC 3.6.1.5). Catalysed by apyrase: entpd3, entpd1.
UTP => UMP. UTP + H2O <=> UMP + Diphosphate (R00662, EC 3.6.1.9, 3.6.1.-). Catalysed by ectonucleotide pyrophosphatase/phosphodiesterase family member 1/3: 116317227, enpp1; putative bifunctional nucleoside triphosphate pyrophosphatase / methyltransferase: asmtl.
CTP => CMP. CTP + H2O <=> CMP + Diphosphate (R00515, EC 3.6.1.9, 3.6.1.-). Catalysed by ectonucleotide pyrophosphatase/phosphodiesterase family member 1/3: 116317227, enpp1; putative bifunctional nucleoside triphosphate pyrophosphatase / methyltransferase: asmtl.
CTP => CDP. CTP + H2O <=> CDP + Orthophosphate (R00569, EC 3.6.1.5). Catalysed by apyrase: entpd3, entpd1.
XTP => Xanthosine 5'-phosphate. XTP + H2O <=> Xanthosine 5'-phosphate + Diphosphate (R02720, EC 3.6.1.66). Catalysed by XTP/dITP diphosphohydrolase: itpa (116331152).
dIDP <=> dITP. ATP + dIDP <=> ADP + dITP (R03530, EC 2.7.4.6). Catalysed by nucleoside-diphosphate kinase: 116311506, nme7, 116313564, nme6, nme3, nme4; adenylate/nucleoside-diphosphate kinase: ak9.
dITP => 2'-Deoxyinosine 5'-phosphate. dITP + H2O <=> 2'-Deoxyinosine 5'-phosphate + Diphosphate (R03531, EC 3.6.1.66). Catalysed by XTP/dITP diphosphohydrolase: itpa.
2'-Deoxyinosine 5'-phosphate => Deoxyinosine. 2'-Deoxyinosine 5'-phosphate + H2O <=> Deoxyinosine + Orthophosphate (R12958, EC 3.1.3.5, 3.1.3.89). Catalysed by 5'-nucleotidase: nt5c1bb, nt5c1aa, 116317489, 116322287, 116322371, nt5c2l1, 116328635, 116330205, nt5c2b, 116331978, nt5c2a, 120435002; 5'-deoxynucleotidase: hddc2; 5'-nucleotidase: nt5e, 116334805.
Deoxyinosine <=> Hypoxanthine. Deoxyinosine + Orthophosphate <=> Hypoxanthine + 2-Deoxy-D-ribose 1-phosphate (R02748, EC 2.4.2.1). Catalysed by purine-nucleoside phosphorylase: pnp5a, pnp4a, pnp6, 116326705.
dIDP => 2'-Deoxyinosine 5'-phosphate. dIDP + H2O <=> 2'-Deoxyinosine 5'-phosphate + Orthophosphate (R10235, EC 3.6.1.64). Catalysed by U8 snoRNA-decapping enzyme: zgc:103759 (116315623).
ITP => IDP. ITP + H2O <=> IDP + Orthophosphate (R00719, EC 3.6.1.5). Catalysed by apyrase: entpd3, entpd1.
IDP <=> ITP. ATP + IDP <=> ADP + ITP (R00722, EC 2.7.4.6). Catalysed by nucleoside-diphosphate kinase: 116311506, nme7, 116313564, nme6, nme3, nme4; adenylate/nucleoside-diphosphate kinase: ak9.
IDP => IMP. IDP + H2O <=> IMP + Orthophosphate (R00961, EC 3.6.1.5, 3.6.1.6, 3.6.1.64). Catalysed by apyrase: entpd3, entpd1; ectonucleoside triphosphate diphosphohydrolase 5/6: entpd6, 116332227, entpd5a; soluble calcium-activated nucleotidase 1: cant1a, cant1b; ectonucleoside triphosphate diphosphohydrolase 4: entpd4; U8 snoRNA-decapping enzyme: zgc:103759.
dAMP <=> dADP. ATP + dAMP <=> ADP + dADP (R01547, EC 2.7.4.3). Catalysed by adenylate kinase: 116311134, ak5, 116316394, ak7b, ak8, ak1, 116331926, 116331942, ak4; adenylate kinase: ak6; adenylate/nucleoside-diphosphate kinase: ak9.
dAMP => Deoxyadenosine. dAMP + H2O <=> Deoxyadenosine + Orthophosphate (R02088, EC 3.1.3.5, 3.1.3.89). Catalysed by 5'-nucleotidase: nt5c1bb, nt5c1aa, 116317489, 116322287, 116322371, nt5c2l1, 116328635, 116330205, nt5c2b, 116331978, nt5c2a, 120435002; 5'-deoxynucleotidase: hddc2; 5'-nucleotidase: nt5e, 116334805.
Deoxyadenosine => dAMP. ATP + Deoxyadenosine <=> ADP + dAMP (R02089, EC 2.7.1.76). Catalysed by deoxycitidine/deoxyadenosine/deoxyguanosine kinase: dck, zgc:110540.
Deoxyadenosine => Deoxyinosine. Deoxyadenosine + H2O <=> Deoxyinosine + Ammonia (R02556, EC 3.5.4.4). Catalysed by adenosine deaminase: ada; adenosine deaminase CECR1: ada2a, ada2b.
Deoxyadenosine <=> Adenine. Deoxyadenosine + Orthophosphate <=> Adenine + 2-Deoxy-D-ribose 1-phosphate (R02557, EC 2.4.2.1). Catalysed by purine-nucleoside phosphorylase: pnp5a, pnp4a, pnp6, 116326705.

[Modules complete in this genome]
Adenine ribonucleotide biosynthesis, IMP => ADP,ATP (M00049)
Guanine ribonucleotide biosynthesis, IMP => GDP,GTP (M00050)
Pyrimidine ribonucleotide biosynthesis, UMP => UDP/UTP,CDP/CTP (M00052)
Deoxyribonucleotide biosynthesis, ADP/GDP/CDP/UDP => dATP/dGTP/dCTP/dUTP (M00053)
Pyrimidine deoxyribonucleotide biosynthesis, UDP => dTTP (M00938)
Guanine ribonucleotide degradation, GMP => Urate (M00959)
Adenine ribonucleotide degradation, AMP => Urate (M00958)
